Fatty acid metabolism - Arcanobacterium pinnipediorum
KEGG pathway apii01212
Organism: Arcanobacterium pinnipediorum (Prokaryotes > Bacteria > Actinomycetota > Arcanobacterium)
The steps and any description are KEGG's general ones. This genome's genes are matched to them by orthology.
Class: Pathway map

Reactions
  Hexadecanoic acid => Palmitoyl-CoA. ATP + Hexadecanoic acid + CoA <=> AMP + Palmitoyl-CoA + Diphosphate (R01280, EC 6.2.1.3). Catalysed by long-chain-fatty-acid---CoA ligase: NG665_02720, NG665_03310.

Modules complete in this genome
  beta-Oxidation, acyl-CoA synthesis (M00086)
